Membrane Transport: Amino sugars in an organism or community that the file does not name
Subsystem of Model Exported from COBRA Toolbox (Diogo-Antunes/MastersProject), a genome-scale metabolic model of an organism or community that the file does not name. It holds 3 reactions and 5 genes.

- N-Acetyl-D-glucosamine [extracellular] + Phosphoenolpyruvate [cytosol] → N-Acetyl-D-glucosamine-6-phosphate [cytosol] + Pyruvate [cytosol]. N-Acetyl-D-glucosamine transport via PEP:Pyr PTS (EC 2.7.1.193), encoded by BZO99_RS04090 and BZO99_RS04095 and BZO99_RS04100 and BZO99_RS08555 and BZO99_RS08560. PMID 23974365, 32194617, 26970054, 30625152.
- N-Acetyl-D-mannosamine [extracellular] + Phosphoenolpyruvate [cytosol] → N-Acetyl-D-mannosamine 6-phosphate [cytosol] + Pyruvate [cytosol]. N-acetyl-D-mannosamine transport via PTS (EC 2.7.1.-), encoded by BZO99_RS08560 and BZO99_RS08555. PMID 30625152.
- D-Glucosamine [extracellular] + Phosphoenolpyruvate [cytosol] → D-Glucosamine-6-phosphate [cytosol] + Pyruvate [cytosol]. D-glucosamine transport via PEP:Pyr PTS (EC 2.7.1.-), encoded by BZO99_RS04090 and BZO99_RS04095 and BZO99_RS04100 and BZO99_RS08555 and BZO99_RS08560. PMID 32194617, 30625152.

Genes: BZO99_RS04090, BZO99_RS04095, BZO99_RS04100, BZO99_RS08555, BZO99_RS08560